AGORA2 Streptococcus agalactiae CCUG 44110: Pyrimidine synthesis
Organism: Streptococcus agalactiae CCUG 44110
22 reactions and 21 genes.

reaction | equation | compartment | EC | gene rule | PMID
CBPS: Carbamoyl-Phosphate Synthase (Glutamine-Hydrolysing) | 2 ATP + L-glutamine + Water + Bicarbonate => 2 ADP + Carbamoyl phosphate + L-glutamate + 2 proton + hydrogenphosphate | cytosol | 6.3.5.5 | 1105264.3.2078_1.peg or 1105264.3.2079_4.peg or 1105264.3.842_4.peg or 1105264.3.843_1.peg | -
ASPCT: aspartate carbamoyltransferase | L-aspartate + Carbamoyl phosphate => N-Carbamoyl-L-aspartate + proton + hydrogenphosphate | cytosol | 2.1.3.2 | 1105264.3.2080_5.peg | -
DHORTS: Dihydroorotase | (S)-dihydroorotate + Water <=> N-Carbamoyl-L-aspartate + proton | cytosol | 3.5.2.3 | 1105264.3.1303_6.peg or 1105264.3.2060_6.peg or 1105264.3.2081_6.peg | -
CTPS2: CTP Synthase (Glutamine) | ATP + L-glutamine + Water + UTP => ADP + CTP + L-glutamate + 2 proton + hydrogenphosphate | cytosol | 6.3.4.2 | 1105264.3.1608_19.peg | -
DHORDfum: Fumarate dependent DHORD | (S)-dihydroorotate + Fumarate => Orotate + Succinate | cytosol | 1.3.98.1 | 1105264.3.1156_9.peg | -
OROTPT: Orotidine-5-phosphate pyrophosphate phosphoribosyltransferase | Orotate + 5-Phospho-alpha-D-ribose 1-diphosphate => Orotidine 5-phosphate + Diphosphate | cytosol | 2.4.2.10 | 1105264.3.2082_13.peg | -
OMPDC: Orotidine-5-Phosphate Decarboxylase | proton + Orotidine 5-phosphate => Carbon dioxide + UMP | cytosol | 4.1.1.23 | 1105264.3.2083_14.peg | -
URIK1: Uridine Kinase (ATP:Uridine) | ATP + Uridine => ADP + proton + UMP | cytosol | 2.7.1.213, 2.7.1.48 | SAG0072_RS111920 or WP_001227821.1 | -
URIK10: cytidine kinase (dCTP:Cytidine) | Cytidine + dCTP => CMP + dCDP + proton | cytosol | 2.7.1.48 | SAG0072_RS111920 | -
URIK11: cytidine kinase (dUTP:Cytidine) | Cytidine + dUTP => CMP + dUDP + proton | cytosol | 2.7.1.48 | SAG0072_RS111920 | -
URIK12: cytidine kinase (dATP:Cytidine) | Cytidine + dATP => CMP + dADP + proton | cytosol | 2.7.1.48 | SAG0072_RS111920 | -
URIK13: cytidine kinase (dGTP:Cytidine) | Cytidine + dGTP => CMP + dGDP + proton | cytosol | 2.7.1.48 | SAG0072_RS111920 | -
URIK14: cytidine kinase (dTTP:Cytidine) | Cytidine + dTTP => CMP + dTDP + proton | cytosol | 2.7.1.48 | SAG0072_RS111920 | -
URIK2: uridine kinase (GTP:Uridine) | GTP + Uridine => GDP + proton + UMP | cytosol | 2.7.1.48 | SAG0072_RS111920 or WP_001227821.1 | -
URIK3: uridine kinase (ITP:Uridine) | ITP(3-) + Uridine => proton + IDP(3-) + UMP | cytosol | 2.7.1.48 | SAG0072_RS111920 or WP_001227821.1 | -
URIK4: uridine kinase (UTP:Uridine) | Uridine + UTP => proton + UDP + UMP | cytosol | 2.7.1.48 | SAG0072_RS111920 | -
URIK5: uridine kinase (dCTP:Uridine) | dCTP + Uridine => dCDP + proton + UMP | cytosol | 2.7.1.48 | SAG0072_RS111920 | -
URIK6: uridine kinase (dUTP:Uridine) | dUTP + Uridine => dUDP + proton + UMP | cytosol | 2.7.1.48 | SAG0072_RS111920 | -
URIK7: uridine kinase (dATP:Uridine) | dATP + Uridine => dADP + proton + UMP | cytosol | 2.7.1.48 | SAG0072_RS111920 | -
URIK8: uridine kinase (dGTP:Uridine) | dGTP + Uridine => dGDP + proton + UMP | cytosol | 2.7.1.48 | SAG0072_RS111920 | -
URIK9: uridine kinase (dTTP:Uridine) | dTTP + Uridine => dTDP + proton + UMP | cytosol | 2.7.1.48 | SAG0072_RS111920 | -
YUMPS: yUMP synthetase | alpha-D-Ribose 5-phosphate + uracil <=> Water + Pseudouridine 5-phosphate | cytosol | 4.2.1.70 | (SAG0072_RS113260 and SAG0072_RS111255) or (unknown gene and SAG0072_RS116975 and unknown gene and (WP_001222206.1 or SAG0072_RS114355) and (SAG0072_RS113090 or SAG0072_RS113860) and unknown gene) | -

Genes: 1105264.3.2080_5.peg, 1105264.3.2078_1.peg, 1105264.3.2079_4.peg, 1105264.3.842_4.peg, 1105264.3.843_1.peg, 1105264.3.1608_19.peg, 1105264.3.1156_9.peg, 1105264.3.1303_6.peg, 1105264.3.2060_6.peg, 1105264.3.2081_6.peg, 1105264.3.2083_14.peg, 1105264.3.2082_13.peg, SAG0072_RS111920, WP_001227821.1, SAG0072_RS113260, SAG0072_RS111255, SAG0072_RS116975, WP_001222206.1, SAG0072_RS114355, SAG0072_RS113090, SAG0072_RS113860